# Cardiolipin Biosynthesis CL(a-13:0/i-22:0/i-16:0/a-25:0) (SMP0048662, PW049569)

Organism: Homo sapiens
Category: Disease

## Summary
Cardiolipin (CL) is an important component of the inner mitochondrial membrane where it constitutes about 20% of the total lipid composition. It is essential for the optimal function of numerous enzymes that are involved in mitochondrial energy metabolism. (Wikipedia) Cardiolipin biosynthesis occurs mainly in the mitochondria, but there also exists an alternative synthesis route for CDP-diacylglycerol that takes place in the endoplasmic reticulum. This second route may supplement this pathway. All membrane-localized enzymes are coloured dark green in the image. First, dihydroxyacetone phosphate (or glycerone phosphate) from glycolysis is used by the cytosolic enzyme glycerol-3-phosphate dehydrogenase [NAD(+)] to synthesize sn-glycerol 3-phosphate. Second, the mitochondrial outer membrane enzyme glycerol-3-phosphate acyltransferase esterifies an acyl-group to the sn-1 position of sn-glycerol 3-phosphate to form 1-acyl-sn-glycerol 3-phosphate (lysophosphatidic acid or LPA). Third, the enzyme 1-acyl-sn-glycerol-3-phosphate acyltransferase converts LPA into phosphatidic acid (PA or 1,2-diacyl-sn-glycerol 3-phosphate) by esterifying an acyl-group to the sn-2 position of the glycerol backbone. PA is then transferred to the inner mitochondrial membrane to continue cardiolipin synthesis. Fourth, magnesium-dependent phosphatidate cytidylyltransferase catalyzes the conversion of PA into CDP-diacylglycerol. Fifth, CDP-diacylglycerol--glycerol-3-phosphate 3-phosphatidyltransferase synthesizes phosphatidylglycerophosphate (PGP). Sixth, phosphatidylglycerophosphatase and protein-tyrosine phosphatase dephosphorylates PGP to form phosphatidylglycerol (PG). Last, cardiolipin synthase catalyzes the synthesis of cardiolipin by transferring a phosphatidyl group from a second CDP-diacylglycerol to PG. It requires a divalent metal cation cofactor. Newly synthesized cardiolipins undergo remodeling, a process carried out by the enzyme tafazzin. A mutated tafazzin gene disrupts this post-synthetic remodeling and causes Barth syndrome (BTHS), an X-linked human disease (PMID: 16973164). BTHS patients seem to lack acyl specificity and consequently, many potential cardiolipin species can exist (PMID: 16226238).

## Reactions
1. NADH + Dihydroxyacetone phosphate + Hydrogen Ion => NAD + Glycerol 3-phosphate; catalysed by Glycerol-3-phosphate dehydrogenase [NAD(+)], cytoplasmic (GPD1)
2. Anteisotridecanoyl-CoA + Glycerol 3-phosphate => Coenzyme A + LPA(a-13:0/0:0); catalysed by Glycerol-3-phosphate acyltransferase 1, mitochondrial (GPAM)
3. LPA(a-13:0/0:0) + Isodocosanoyl-CoA => Coenzyme A + PA(a-13:0/i-22:0); catalysed by 1-acyl-sn-glycerol-3-phosphate acyltransferase epsilon (AGPAT5)
4. Cytidine triphosphate + PA(a-13:0/i-22:0) => CDP-DG(a-13:0/i-22:0) + Pyrophosphate; catalysed by Phosphatidate cytidylyltransferase 2 (CDS2); EC 2.7.7.41
5. CDP-DG(a-13:0/i-22:0) + Glycerol 3-phosphate => PGP(a-13:0/i-22:0) + Cytidine monophosphate; catalysed by CDP-diacylglycerol--glycerol-3-phosphate 3-phosphatidyltransferase, mitochondrial (PGS1); EC 2.7.8.5
6. PGP(a-13:0/i-22:0) + Water => PG(a-13:0/i-22:0) + Phosphate; catalysed by Phosphatidylglycerophosphatase and protein-tyrosine phosphatase 1 (PTPMT1)
7. CDP-DG(i-16:0/a-25:0) + PG(a-13:0/i-22:0) => Cytidine monophosphate + CL(a-13:0/i-22:0/i-16:0/a-25:0); catalysed by Cardiolipin synthase (CRLS1)

## Linked pathways
Glycolysis via Dihydroxyacetone phosphate

## Proteins
Phosphatidate cytidylyltransferase 2 (CDS2, O95674); Cardiolipin synthase (CRLS1, Q9UJA2); CDP-diacylglycerol--glycerol-3-phosphate 3-phosphatidyltransferase, mitochondrial (PGS1, Q32NB8); Glycerol-3-phosphate acyltransferase 1, mitochondrial (GPAM, Q9HCL2); Glycerol-3-phosphate dehydrogenase [NAD(+)], cytoplasmic (GPD1, P21695); Phosphatidylglycerophosphatase and protein-tyrosine phosphatase 1 (PTPMT1, Q8WUK0); 1-acyl-sn-glycerol-3-phosphate acyltransferase epsilon (AGPAT5, Q9NUQ2)

## Metabolites
Anteisotridecanoyl-CoA; CDP-DG(a-13:0/i-22:0); CDP-DG(i-16:0/a-25:0); CL(a-13:0/i-22:0/i-16:0/a-25:0); Coenzyme A; Cytidine monophosphate; Cytidine triphosphate; Dihydroxyacetone phosphate; Glycerol 3-phosphate; Hydrogen Ion; Isodocosanoyl-CoA; LPA(a-13:0/0:0); NAD; NADH; PA(a-13:0/i-22:0); PG(a-13:0/i-22:0); PGP(a-13:0/i-22:0); Phosphate; Pyrophosphate; Water

## References
PMID 16678169, PMID 21173190, PMID 22409430, PMID 18238778, PMID 16460752, PMID 24549054, PMID 7772607, PMID 14702039, PMID 17974005